Organism: Homo sapiens
Category: Metabolite Pathway / Metabolic

Reactions and transport:
1. NADH + Dihydroxyacetone phosphate + Hydrogen Ion => NAD + Glycerol 3-phosphate; catalysed by Glycerol-3-phosphate dehydrogenase [NAD(+)], cytoplasmic (GPD1)
2. Stearoyl-CoA + Glycerol 3-phosphate => Coenzyme A + LPA(18:0/0:0); catalysed by Glycerol-3-phosphate acyltransferase 1, mitochondrial (GPAM)
3. LPA(18:0/0:0) + Meadoyl-CoA => Coenzyme A + PA(18:0/20:3(5Z,8Z,11Z)); catalysed by 1-acyl-sn-glycerol-3-phosphate acyltransferase alpha (AGPAT1)
4. Water + PA(18:0/20:3(5Z,8Z,11Z)) => DG(18:0/20:3(5Z,8Z,11Z)/0:0) + Phosphate; catalysed by Phosphatidate phosphatase LPIN1 (LPIN1)
5. alpha-Linolenoyl-CoA + DG(18:0/20:3(5Z,8Z,11Z)/0:0) => Coenzyme A + TG(18:0/20:3(5Z,8Z,11Z)/18:3(9Z,12Z,15Z)); catalysed by Diacylglycerol O-acyltransferase 1 (DGAT1)

Linked pathways:
Glycolysis via Dihydroxyacetone phosphate

Proteins:
Glycerol-3-phosphate acyltransferase 1, mitochondrial (GPAM, Q9HCL2); Glycerol-3-phosphate dehydrogenase [NAD(+)], cytoplasmic (GPD1, P21695); 1-acyl-sn-glycerol-3-phosphate acyltransferase alpha (AGPAT1, Q99943); Diacylglycerol O-acyltransferase 1 (DGAT1, O75907); Phosphatidate phosphatase LPIN1 (LPIN1, Q14693)

Metabolites:
Coenzyme A; DG(18:0/20:3(5Z,8Z,11Z)/0:0); Dihydroxyacetone phosphate; Glycerol 3-phosphate; Hydrogen Ion; LPA(18:0/0:0); Meadoyl-CoA; NAD; NADH; PA(18:0/20:3(5Z,8Z,11Z)); Phosphate; Stearoyl-CoA; TG(18:0/20:3(5Z,8Z,11Z)/18:3(9Z,12Z,15Z)); Water; alpha-Linolenoyl-CoA

Summary:
A triglyceride (TG, triacylglycerol, TAG, or triacylglyceride) is an ester derived from glycerol and three fatty acids. Triglycerides are the main constituents of body fat in humans and other animals, as well as vegetable fat. They are also present in the blood to enable the bidirectional transference of adipose fat and blood glucose from the liver, and are a major component of human skin oils. (Wikipedia) De novo biosynthesis of triglycerides is also known as the phosphatidic acid pathway, and it is mainly associated with the liver and adipose tissue. All membrane-localized enzymes are coloured dark green in the image. First, dihydroxyacetone phosphate (or glycerone phosphate) from glycolysis is used by the cytosolic enzyme glycerol-3-phosphate dehydrogenase [NAD(+)] to synthesize sn-glycerol 3-phosphate. Second, the mitochondrial outer membrane enzyme glycerol-3-phosphate acyltransferase esterifies an acyl-group to the sn-1 position of sn-glycerol 3-phosphate to form 1-acyl-sn-glycerol 3-phosphate (lysophosphatidic acid or LPA). The next three steps are localized to the endoplasmic reticulum membrane. The enzyme 1-acyl-sn-glycerol-3-phosphate acyltransferase converts LPA into phosphatidic acid (1,2-diacyl-sn-glycerol 3-phosphate) by esterifying an acyl-group to the sn-2 position of the glycerol backbone. Next, magnesium-dependent phosphatidate phosphatase catalyzes the conversion of phosphatidic acid into diacylglycerol. Last, the enzyme diacylglycerol O-acyltransferase synthesizes triacylglycerol from diacylglycerol and a fatty acyl-CoA.

References:
PMID 18238778, PMID 21873652, PMID 16214399, PMID 8944226, PMID 24549054, PMID 7772607, PMID 14702039, PMID 17974005

Pathway: De Novo Triacylglycerol Biosynthesis TG(18:0/20:3(5Z,8Z,11Z)/18:3(9Z,12Z,15Z)) (SMP0018526, PW019401)